Lreu_from_iBT721_0531 (Lactobacillus_reuteri_MM41A_GEM): Methionine Metabolism
Organism: GEM for L.reuteri by templateMODEL1507180045
6 reactions and 5 genes.
The model file names no subsystems; reactions are grouped by the subsystem or pathway that their identifiers have in BiGG, VMH, KEGG or MetaCyc, so a group may be only a fragment of its pathway.

reaction | equation | compartment | EC | gene rule | PMID
CYSTGL: cystathionine g lyase | L_Cystathionine + H2O => 2-Oxobutanoate + L-Cysteine + Ammonium | cytosol | 4.4.1.1 | MBLCLPDI_00320 | -
CYSTL: cystathionine b lyase | L_Cystathionine + H2O => L-Homocysteine + Ammonium + pyruvate | cytosol | 4.4.1.8 | MBLCLPDI_00320 | -
HCYSMT: homocysteine S methyltransferase | S-Adenosyl-L-methionine + L-Homocysteine => S-Adenosyl-L-homocysteine + H+ + L-Methionine | cytosol | 2.1.1, 2.1.1.10 | MBLCLPDI_01170 | -
AHCYSNS: adenosylhomocysteine nucleosidase | S-Adenosyl-L-homocysteine + H2O => Adenine + S-Ribosyl-L-homocysteine | cytosol | 3.2.2.9 | MBLCLPDI_00684 | -
METAT: methionine adenosyltransferase | ATP(4-) + H2O + L-Methionine => S-Adenosyl-L-methionine + phosphate + Diphosphate | cytosol | 2.5.1.6 | MBLCLPDI_01433 | -
HSERTA: homoserine O-trans-acetylase | Acetyl-CoA + L-Homoserine <=> O-Acetyl-L-homoserine + CoA | cytosol | 2.3.1.31 | MBLCLPDI_01947 | -

Genes: MBLCLPDI_00684, MBLCLPDI_00320, MBLCLPDI_01170, MBLCLPDI_01947, MBLCLPDI_01433